1262999.0 (lanl/friendlyNets), a genome-scale metabolic model of Firmicutes bacterium CAG:103: subsystems with one or two reactions
The model file names no subsystems; reactions are grouped by the subsystem or pathway that their identifiers have in BiGG, VMH, KEGG or MetaCyc, so a group may be only a fragment of its pathway.

1. UDP-glucose:NAD+ 6-oxidoreductase, EC 1.1.1.22
   2 NAD + UDP-glucose + H2O <=> 2 NADH + UDPglucuronate + 3 H+  (cytosol)
   Genes: CCX46627.1
Subsystem: Pentose and glucuronate interconversions

1. diphosphate phosphohydrolase, EC 3.6.1.1
   H2O + PPi => 2 Phosphate + H+  (cytosol)
   Genes: CCX45655.1
Subsystem: (aminomethyl)phosphonate degradation

1. ATP:acetate phosphotransferase, EC 2.7.2.1, 2.7.2.15
   ATP + Acetate <=> Acetylphosphate + ADP  (cytosol)
   Genes: CCX45295.1
2. acetyl-CoA:phosphate acetyltransferase, EC 2.3.1.8
   Phosphate + Acetyl-CoA <=> CoA + Acetylphosphate  (cytosol)
   Genes: CCX46660.1
Subsystem: Taurine and hypotaurine metabolism

1. acetaldehyde:NAD+ oxidoreductase (CoA-acetylating), EC 1.2.1.10
   Acetaldehyde + NAD + CoA <=> NADH + Acetyl-CoA + H+  (cytosol)
   Genes: CCX46526.1
2. L-Phenylalanine:2-oxoglutarate aminotransferase, EC 2.6.1.1, 2.6.1.5, 2.6.1.57
   2-Oxoglutarate + L-Phenylalanine <=> L-Glutamate + Phenylpyruvate  (cytosol)
   Genes: CCX47426.1 or CCX47472.1 or CCX47426.1
Subsystem: Phenylalanine metabolism

1. UDP-N-acetyl-D-mannosamine:N-acetyl-beta-D-glucosaminyldiphosphoundecaprenol beta-1,4-N-acetylmannosaminyltransferase, EC 2.4.1.187
   UDP-N-acetyl-D-mannosamine + Undecaprenyl diphospho N-acetyl-glucosamine <=> N-Acetyl-beta-D-mannosaminyl-1,4-N-acetyl-D- glucosaminyldiphosphoundecaprenol + UDP  (cytosol)
   Genes: CCX46762.1
Subsystem: poly(ribitol phosphate) wall teichoic acid biosynthesis I (B. subtilis)

1. ATP:riboflavin 5'-phosphotransferase, EC 2.7.1.26
   Riboflavin + ATP => FMN + ADP + H+  (cytosol)
   Genes: CCX46544.1
2. ATP:FMN adenylyltransferase, EC 2.7.7.2
   ATP + FMN => PPi + FAD  (cytosol)
   Genes: CCX46544.1
Subsystem: Riboflavin metabolism

1. D-fructose-1,6-bisphosphate D-glyceraldehyde-3-phosphate-lyase (glycerone-phosphate-forming), EC 4.1.2.13
   D-fructose-1,6-bisphosphate <=> Glycerone-phosphate + Glyceraldehyde3-phosphate  (cytosol)
   Genes: CCX47452.1
2. S-(hydroxymethyl)glutathione synthase, EC 4.4.1.22
   Formaldehyde + GSH <=> S-(Hydroxymethyl)glutathione  (cytosol)
Subsystem: Methane metabolism

1. UDPglucose 4-epimerase, EC 5.1.3.2
   UDP-glucose <=> UDP-galactose  (cytosol)
   Genes: CCX46249.1
Subsystem: Galactose metabolism

1. Farnesyl diphosphate:Isopentenyl diphosphate farnesyl cistransferase, EC 2.5.1.-
   Isopentenyldiphosphate + Farnesyldiphosphate => trans,trans,cis-Geranylgeranyl diphosphate + PPi + H+  (cytosol)
   Genes: CCX46470.1
Subsystem: rubber biosynthesis

1. L-cysteinylglycine dipeptidase, EC 3.4.11.1, 3.4.11.2, 3.4.11.23
   H2O + Cys-Gly <=> Glycine + L-Cysteine  (cytosol)
   Genes: CCX45348.1 or CCX45663.1
Subsystem: Glutathione metabolism

1. (S)-3-Hydroxyisobutyryl-CoA hydro-lyase, EC 4.2.1.17
   Methacrylyl-CoA + H2O <=> (S)-3-Hydroxyisobutyryl-CoA  (cytosol)
   Genes: CCX46386.1
2. (2S,3S)-3-Hydroxy-2-methylbutanoyl-CoA hydro-liase, EC 4.2.1.17
   2-methyl-3-hydroxy-butyryl-CoA <=> Tiglyl-CoA + H2O  (cytosol)
   Genes: CCX46386.1
Subsystem: Valine, leucine and isoleucine degradation

1. F(1)-ATPase, EC 3.6.3.14, 7.1.2.2
   ADP [cytosol] + Phosphate [cytosol] + 4 H+ [extracellular space] <=> H2O [cytosol] + ATP [cytosol] + 3 H+ [cytosol]
   Genes: (CCX46849.1 and CCX46847.1 and CCX46851.1 and CCX46846.1) or CCX46119.1
Subsystem: ATP biosynthesis

1. 4-fumarylacetoacetate fumarylhydrolase, EC 3.7.1.2
   Acetoacetate + H+ + Fumarate <=> Fumarylacetoacetate + H2O  (cytosol)
   Genes: CCX45482.1
Subsystem: Tyrosine metabolism

1. alanine racemase, EC 5.1.1.1
   L-Alanine <=> D-Alanine  (cytosol)
   Genes: CCX46135.1
2. D-AlanineD-Alanine ligase (ADP-forming), EC 6.3.2.4
   ATP + 2 D-Alanine => ADP + Phosphate + H+ + Ala-Ala  (cytosol)
   Genes: CCX46537.1 or CCX46538.1
Subsystem: D-Alanine metabolism

1. Acetoacetate:CoA ligase (AMP-forming), EC 6.2.1.16
   ATP + CoA + Acetoacetate => PPi + AMP + H+ + Acetoacetyl-CoA  (cytosol)
   Genes: CCX46481.1
Subsystem: Butanoate metabolism

1. adenosine 3',5'-bisphosphate,sulfite:oxidized-thioredoxin oxidoreductase (3'-phosphoadenosine-5'-phosphosulfate -forming), EC 1.8.4.8
   3-phosphoadenylylsulfate + trdrd => Adenosine 3-5-bisphosphate + H+ + Sulfite + trdox  (cytosol)
   Genes: CCX45363.1
2. hydrogen-sulfide:flavocytochrome c oxidoreductase, EC 1.8.2.3
   2 Cytochrome c3+ + H2S => H+ + S + 2 Cytochrome c2+  (cytosol)
Subsystem: Sulfur metabolism

1. UDP-N-acetyl-D-glucosamine:undecaprenyl-phosphate N-acetyl-D-glucosamine phosphotransferase, EC 2.7.8.33
   UDP-N-acetylglucosamine + Undecaprenylphosphate <=> UMP + Undecaprenyl diphospho N-acetyl-glucosamine  (cytosol)
   Genes: CCX45391.1
Subsystem: enterobacterial common antigen biosynthesis

1. fumarate reductase complex (i.e. FRD, involved in anaerobic respiration, repressed in aerobic respiration), EC 1.3.5.1, 1.3.99.1
   Succinate + Ubiquinone-8 <=> Fumarate + Ubiquinol-8  (cytosol)
   Genes: CCX46507.1
Subsystem: aerobic respiration I (cytochrome c)

1. 2-Phosphoglycolate phosphohydrolase, EC 3.1.3.18
   2-Phosphoglycolate + H2O => Glycolate + Phosphate  (cytosol)
   Genes: CCX45586.1 or CCX45585.1 or CCX45452.1
Subsystem: Glyoxylate and dicarboxylate metabolism

1. ATP:glycerol 3-phosphotransferase, EC 2.7.1.30
   ATP + Glycerol => ADP + H+ + Glycerol-3-phosphate  (cytosol)
   Genes: CCX45495.1 or CCX45979.1
2. Glycerol:NAD+ oxidoreductase, EC 1.1.1.-, 1.1.1.1, 1.1.1.21
   NAD + Glycerol <=> NADH + H+ + D-Glyceraldehyde  (cytosol)
   Genes: CCX46526.1
Subsystem: Glycerolipid metabolism

1. 4-Carboxymuconolactone carboxy-lyase, EC 4.1.1.44
   4-Carboxymuconolactone + H+ => 3-oxoadipate-enol-lactone + CO2  (cytosol)
   Genes: CCX46174.1
Subsystem: Benzoate degradation

1. acyl-coenzyme A ligase, EC 6.2.1.3
   ATP + CoA + ocdca => strcoa + PPi + AMP + H+  (cytosol)
   Genes: CCX46481.1
2. acyl-coenzyme A ligase, EC 6.2.1.3
   ATP + CoA + Myristic acid => Myristoyl-CoA + PPi + AMP + H+  (cytosol)
   Genes: CCX46481.1
Subsystem: long-chain fatty acid activation

1. Succinate:(acceptor) oxidoreductase, EC 1.3.99.1
   Fumarate + FADH2 => FAD + Succinate + H+  (cytosol)
   Genes: CCX46507.1
Subsystem: Carbon fixation pathways in prokaryotes

1. 4-Nitrophenyl phosphate phosphohydrolase, EC 3.1.3.1, 3.1.3.2, 3.1.3.41
   4-Nitrophenyl phosphate + H2O => PNP + Phosphate  (cytosol)
   Genes: CCX47436.1
Subsystem: Aminobenzoate degradation

1. (R)-3-Hydroxytetradecanoly-[acyl-carrier-protein]:UDP-N-acetyl-glucosamine 3-O-(3-hydroxytetradecanoyl)transferase, EC 2.3.1.129
   HMA + UDP-N-acetylglucosamine + H+ => UDP-3-O-(beta-hydroxymyristoyl)-N-acetylglucosamine + ACP  (cytosol)
   Genes: CCX45266.1
Subsystem: Lipopolysaccharide biosynthesis

1. acyl-[acyl-carrier-protein] synthetase  (n-C10:0), EC 6.2.1.20
   Decanoate + ATP + ACP => Decanoyl-ACP + PPi + AMP + H+  (cytosol)
   Genes: CCX45266.1
Subsystem: 9-decynoate biosynthesis

1. thiamin phosphate synthase, EC 2.5.1.3
   (2R,5Z)-4-methyl-5-[2-(phosphonatooxy)ethylidene]-2,5-dihydro-1,3-thiazole-2-carboxylate + 2 H+ + 4-Amino-2-methyl-5-diphosphomethylpyrimidine => CO2 + PPi + Thiamine phosphate  (cytosol)
   Genes: CCX47439.1
Subsystem: thiamine diphosphate biosynthesis I (E. coli)

1. S-methyl-5'-thioadenosine amidohydrolase, EC 3.5.4.31
   H2O + H+ + 5-Methylthioadenosine => 5'-Deoxy-5'-methylthioinosine + NH3  (cytosol)
   Genes: CCX45817.1 or CCX45817.1
Subsystem: S-methyl-5'-thioadenosine degradation III

1. rxn43581_c0, EC 1.17.7.3
   Oxidized-flavodoxins + H2O + 1-Hydroxy-2-methyl-2-butenyl 4-diphosphate <=> Reduced-flavodoxins + 2 H+ + 2-C-methyl-D-erythritol2-4-cyclodiphosphate  (cytosol)
   Genes: CCX46466.1
Subsystem: methylerythritol phosphate pathway I

1. maltodextrin phosphorylase, EC 2.4.1.1
   Phosphate + Maltotetraose => Amylotriose + Glucose-1-phosphate  (cytosol)
   Genes: CCX47574.1
Subsystem: glycogen degradation I

1. carbamate hydro-lyase, EC 3.5.1.110, 4.2.1.104
   Carbamate + 2 H+ => CO2 + NH3  (cytosol)
Subsystem: Nitrogen metabolism

1. 6-Amino-2-oxohexanoate cyclation
   2-Oxo-6-aminocaproate => delta1-Piperideine-2-carboxylate + H2O + H+  (cytosol)
Subsystem: Lysine degradation

1. 2-Oxo-4-methyl-3-carboxypentanoate decarboxylation
   2-isopropyl-3-oxosuccinate + H+ => 4MOP + CO2  (cytosol)
Subsystem: Valine, leucine and isoleucine biosynthesis

1. rxn02989
   2-Amino-3-carboxymuconate semialdehyde => Quinolinate + H2O  (cytosol)
Subsystem: Tryptophan metabolism

1. RXN-8243
   H2O2 + 2-Oxo-6-aminocaproate => 5-Aminopentanoate + H2O + CO2  (cytosol)
Subsystem: L-lysine degradation VII

1. 1,4-dihydroxy-2-naphthoate octaprenyltransferase, EC 2.5.1.74
   1-4-Dihydroxy-2-naphthoate + Farnesylfarnesylgeraniol => CO2 + PPi + 2-Demethylmenaquinol 8  (cytosol)
2. 5-demethylubiquinone-8 methyltransferase, EC 2.1.1.64
   S-Adenosyl-L-methionine + 2-Octaprenyl-3-methyl-5-hydroxy-6-methoxy-1,4-benzoquinone => S-Adenosyl-homocysteine + H+ + Ubiquinol-8  (cytosol)
Subsystem: superpathway of chorismate metabolism

1. L-Aspartate-4-semialdehyde hydro-lyase (adding pyruvate and cyclizing), EC 4.2.1.52
   Pyruvate + L-Aspartate4-semialdehyde => Dihydrodipicolinate + 2 H2O + H+  (cytosol)
Subsystem: L-lysine biosynthesis I

1. succinyl-CoA:acetoacetate CoA-transferase, EC 2.8.3.5
   Succinate + Acetoacetyl-CoA => Succinyl-CoA + Acetoacetate  (cytosol)
Subsystem: Synthesis and degradation of ketone bodies

1. UDPglucose:D-glucose-6-phosphate 1-alpha-D-glucosyltransferase, EC 2.4.1.15
   UDP + Trehalose 6-phosphate => UDP-glucose + D-glucose-6-phosphate  (cytosol)
Subsystem: trehalose biosynthesis I

1. pyridoxal 5'-phosphate synthase (glutamine hydrolyzing), EC 4.3.3.6
   L-Glutamine + ribose-5-phosphate + Glyceraldehyde3-phosphate => 3 H2O + Phosphate + Pyridoxal phosphate + L-Glutamate + H+  (cytosol)
Subsystem: pyridoxal 5'-phosphate biosynthesis II

1. rxn45106_c0, EC 2.6.1.58
   Pyruvate + L-Histidine => L-Alanine  (cytosol)
Subsystem: L-histidine degradation V

1. rxn41492_c0
   Dehydroalanine => 2-iminiopropanoate  (cytosol)
2. rxn44493_c0
   H2O + 2-iminiopropanoate => NH3 + Pyruvate  (cytosol)
Subsystem: L-methionine biosynthesis I

1. rxn47875_c0
   L-Cysteine => H+ + H2S + Dehydroalanine  (cytosol)
Subsystem: L-cysteine degradation II